Riboflavin metabolism in Lawsonella clevelandensis
Subsystem of 1528099.0 (lanl/friendlyNets), a genome-scale metabolic model of Lawsonella clevelandensis. It holds 9 reactions and 6 genes.
The model file names no subsystems; reactions are grouped by the subsystem or pathway that their identifiers have in BiGG, VMH, KEGG or MetaCyc, so a group may be only a fragment of its pathway.

- D-Ribulose5-phosphate -> Formate + 3-4-dihydroxy-2-butanone4-phosphate + H+ in the cytosol. D-ribulose 5-phosphate formate-lyase (L-3,4-dihydroxybutan-2-one 4-phosphate-forming) (EC 4.1.99.12), encoded by VHN99525.1 or VHN99523.1.
- 4--1-D-Ribitylamino-5-aminouracil + 3-4-dihydroxy-2-butanone4-phosphate -> 6-7-Dimethyl-8--1-D-ribityllumazine + 2 H2O + Phosphate + H+ in the cytosol. 5-amino-6-(D-ribitylamino)uracil butanedionetransferase (EC 2.5.1.78), encoded by VHN99521.1.
- H+ + 2 6-7-Dimethyl-8--1-D-ribityllumazine -> Riboflavin + 4--1-D-Ribitylamino-5-aminouracil in the cytosol. 6,7-Dimethyl-8-(1-D-ribityl)lumazine:6,7-dimethyl-8-(1-D-ribityl)lumazine 2,3-butanediyltransferase (EC 2.5.1.9), encoded by VHN99527.1.
- Riboflavin + ATP -> FMN + ADP + H+ in the cytosol. ATP:riboflavin 5'-phosphotransferase (EC 2.7.1.26), encoded by VHN99786.1.
- ATP + FMN -> FAD + PPi in the cytosol. ATP:FMN adenylyltransferase (EC 2.7.7.2), encoded by VHN99786.1.
- 3 H2O + GTP -> 2,5-Diamino-6-(5'-phosphoribosylamino)-4-pyrimidineone + PPi + Formate + 3 H+ in the cytosol. GTP 7,8-8,9-dihydrolase (diphosphate-forming) (EC 3.5.4.25), encoded by VHN99525.1 or VHN99523.1.
- H2O + H+ + 2,5-Diamino-6-(5'-phosphoribosylamino)-4-pyrimidineone -> 5-Amino-6--5-phosphoribosylaminouracil + NH3 in the cytosol. 2,5-Diamino-6-hydroxy-4-(5-phosphoribosylamino)-pyrimidine 2-aminohydrolase (EC 3.5.4.26), encoded by VHN99529.1.
- 5-Amino-6--5-phosphoribitylaminouracil + NADP <-> NADPH + H+ + 5-Amino-6--5-phosphoribosylaminouracil in the cytosol. 5-amino-6-(5-phosphoribitylamino)uracil:NADP+ 1'-oxidoreductase (EC 1.1.1.193), encoded by VHN99529.1.
- 2,5-diamino-6-ribitylamino-4(3H)-pyrimidinone 5'-phosphate + H2O + H+ -> NH3 + 5-Amino-6--5-phosphoribitylaminouracil in the cytosol. 2,5-diamino-6-ribitylamino-4(3H)-pyrimidinone 5'-phosphate deaminase (EC 3.5.4.-), encoded by VHN99529.1.

Genes: VHN99525.1, VHN99523.1, VHN99786.1, VHN99521.1, VHN99527.1, VHN99529.1